Path2Models BMID000000141279: Carbon fixation pathways in prokaryotes
Organism: Melissococcus plutonius (strain DAT561)
9 reactions and 20 genes.
The model assigns no subsystems; reactions are grouped by the KEGG pathway of their KEGG reaction, so a group may be only a fragment of its pathway. Arrows are two-way because the pipeline did not curate directions.

1. acetyl-CoA:phosphate acetyltransferase, EC 2.3.1.8
   CoA + acetyl phosphate(2-) <-> acetyl-CoA(4-) + phosphate  (intracellular)
   Genes: MPD5_1203

2. Acetyl-CoA:carbon-dioxide ligase (ADP-forming), EC 6.4.1.2
   H(+) + malonyl-CoA(5-) + ADP + phosphate <-> acetyl-CoA(4-) + ATP + bicarbonate  (intracellular)
   Genes: MPD5_1338 or MPD5_1339 or MPD5_1340 or MPD5_1342

3. pyruvate:ferredoxin 2-oxidoreductase (CoA-acetylating), EC 1.2.7.-, 1.2.7.1
   H(+) + CO(2) + reduced ferredoxin + acetyl-CoA(4-) <-> CoA + oxidized ferredoxin + pyruvate  (intracellular)
   Genes: MPD5_0188 or MPD5_0838 or MPD5_0995 or MPD5_0996 or MPD5_0997 or MPD5_0998 or MPD5_1105

4. 2-oxoglutarate:ferredoxin oxidoreductase (decarboxylating), EC 1.2.7.3
   2 H(+) + CO(2) + 2 reduced ferredoxin + succinyl-CoA(5-) <-> CoA + 2 oxidized ferredoxin + 2-oxoglutarate  (intracellular)
   Genes: MPD5_0995

5. acetyl-CoA:oxaloacetate C-acetyltransferase [(pro-S)-carboxymethyl-forming, ADP-phosphorylating], EC 2.3.3.8, 4.1.3.6
   CoA + citrate + ATP <-> acetyl-CoA(4-) + oxaloacetate + ADP + phosphate  (intracellular)
   Genes: MPD5_1773 or MPD5_1774 or MPD5_1775

6. ATP:acetate phosphotransferase, EC 2.7.2.1, 2.7.2.15
   acetyl phosphate(2-) + ADP <-> acetate + ATP  (intracellular)
   Genes: MPD5_0574

7. 5,10-methylenetetrahydrofolate:NADP+ oxidoreductase, EC 1.5.1.5
   (6R)-5,10-methylenetetrahydrofolate + NADP(+) <-> (6R)-5,10-methenyltetrahydrofolate + NADPH  (intracellular)
   Genes: MPD5_1178

8. 5,10-Methenyltetrahydrofolate 5-hydrolase (decyclizing), EC 3.5.4.9, 6.3.4.3
   H2O + (6R)-5,10-methenyltetrahydrofolate <-> H(+) + 10-formyltetrahydrofolate(2-)  (intracellular)
   Genes: MPD5_1178

9. Formate:tetrahydrofolate ligase (ADP-forming), EC 3.5.4.9, 6.3.4.3
   ATP + formate + (6S)-5,6,7,8-tetrahydrofolate <-> 10-formyltetrahydrofolate(2-) + ADP + phosphate  (intracellular)
   Genes: MPD5_0787 or MPD5_0609 or MPD5_0610